# Cardiolipin Biosynthesis CL(18:0/18:1(11Z)/16:1(9Z)/18:0) (SMP0028100, PW028977)

Organism: Homo sapiens
Category: Metabolic

## Description
Cardiolipin (CL) is an important component of the inner mitochondrial membrane where it constitutes about 20% of the total lipid composition. It is essential for the optimal function of numerous enzymes that are involved in mitochondrial energy metabolism. (Wikipedia) Cardiolipin biosynthesis occurs mainly in the mitochondria, but there also exists an alternative synthesis route for CDP-diacylglycerol that takes place in the endoplasmic reticulum. This second route may supplement this pathway. All membrane-localized enzymes are coloured dark green in the image. First, dihydroxyacetone phosphate (or glycerone phosphate) from glycolysis is used by the cytosolic enzyme glycerol-3-phosphate dehydrogenase [NAD(+)] to synthesize sn-glycerol 3-phosphate. Second, the mitochondrial outer membrane enzyme glycerol-3-phosphate acyltransferase esterifies an acyl-group to the sn-1 position of sn-glycerol 3-phosphate to form 1-acyl-sn-glycerol 3-phosphate (lysophosphatidic acid or LPA). Third, the enzyme 1-acyl-sn-glycerol-3-phosphate acyltransferase converts LPA into phosphatidic acid (PA or 1,2-diacyl-sn-glycerol 3-phosphate) by esterifying an acyl-group to the sn-2 position of the glycerol backbone. PA is then transferred to the inner mitochondrial membrane to continue cardiolipin synthesis. Fourth, magnesium-dependent phosphatidate cytidylyltransferase catalyzes the conversion of PA into CDP-diacylglycerol. Fifth, CDP-diacylglycerol--glycerol-3-phosphate 3-phosphatidyltransferase synthesizes phosphatidylglycerophosphate (PGP). Sixth, phosphatidylglycerophosphatase and protein-tyrosine phosphatase dephosphorylates PGP to form phosphatidylglycerol (PG). Last, cardiolipin synthase catalyzes the synthesis of cardiolipin by transferring a phosphatidyl group from a second CDP-diacylglycerol to PG. It requires a divalent metal cation cofactor.

## Proteins
Phosphatidate cytidylyltransferase 2 (CDS2, O95674); Cardiolipin synthase (CRLS1, Q9UJA2); CDP-diacylglycerol--glycerol-3-phosphate 3-phosphatidyltransferase, mitochondrial (PGS1, Q32NB8); Glycerol-3-phosphate acyltransferase 1, mitochondrial (GPAM, Q9HCL2); Glycerol-3-phosphate dehydrogenase [NAD(+)], cytoplasmic (GPD1, P21695); Phosphatidylglycerophosphatase and protein-tyrosine phosphatase 1 (PTPMT1, Q8WUK0); 1-acyl-sn-glycerol-3-phosphate acyltransferase epsilon (AGPAT5, Q9NUQ2)

## Metabolites
CDP-DG(16:1(9Z)/18:0); CDP-DG(18:0/18:1(11Z)); CL(18:0/18:1(11Z)/16:1(9Z)/18:0); Coenzyme A; Cytidine monophosphate; Cytidine triphosphate; Dihydroxyacetone phosphate; Glycerol 3-phosphate; Hydrogen Ion; LPA(18:0/0:0); NAD; NADH; PA(18:0/18:1(11Z)); PG(18:0/18:1(11Z)); PGP(18:0/18:1(11Z)); Phosphate; Pyrophosphate; Stearoyl-CoA; Water; cis-Vaccenoyl-CoA

## Reactions and transport
1. NADH + Dihydroxyacetone phosphate + Hydrogen Ion => NAD + Glycerol 3-phosphate; catalyst: Glycerol-3-phosphate dehydrogenase [NAD(+)], cytoplasmic (GPD1)
2. Stearoyl-CoA + Glycerol 3-phosphate => Coenzyme A + LPA(18:0/0:0); catalyst: Glycerol-3-phosphate acyltransferase 1, mitochondrial (GPAM)
3. LPA(18:0/0:0) + cis-Vaccenoyl-CoA => Coenzyme A + PA(18:0/18:1(11Z)); catalyst: 1-acyl-sn-glycerol-3-phosphate acyltransferase epsilon (AGPAT5)
4. Cytidine triphosphate + PA(18:0/18:1(11Z)) => CDP-DG(18:0/18:1(11Z)) + Pyrophosphate; catalyst: Phosphatidate cytidylyltransferase 2 (CDS2); EC 2.7.7.41
5. CDP-DG(18:0/18:1(11Z)) + Glycerol 3-phosphate => Cytidine monophosphate + PGP(18:0/18:1(11Z)); catalyst: CDP-diacylglycerol--glycerol-3-phosphate 3-phosphatidyltransferase, mitochondrial (PGS1); EC 2.7.8.5
6. Water + PGP(18:0/18:1(11Z)) => PG(18:0/18:1(11Z)) + Phosphate; catalyst: Phosphatidylglycerophosphatase and protein-tyrosine phosphatase 1 (PTPMT1)
7. PG(18:0/18:1(11Z)) + CDP-DG(16:1(9Z)/18:0) => Cytidine monophosphate + CL(18:0/18:1(11Z)/16:1(9Z)/18:0); catalyst: Cardiolipin synthase (CRLS1)

## Linked pathways
Glycolysis via Dihydroxyacetone phosphate

## References
PMID 16678169, PMID 21173190, PMID 22409430, PMID 18238778, PMID 16460752, PMID 24549054, PMID 7772607, PMID 14702039, PMID 17974005